CACIA_model_kbase (C-CoMP-STC/GEM-utilities): Porphyrin and chlorophyll metabolism
Organism: an organism or community that the file does not name
27 reactions and 26 genes.
The model file names no subsystems; reactions are grouped by the subsystem or pathway that their identifiers have in BiGG, VMH, KEGG or MetaCyc, so a group may be only a fragment of its pathway.

1. adenosylcobinamide amidohydrolase, EC 3.5.1.90
   Adenosylcobyric acid + 1-Aminopropan-2-ol ⇌ H2O + Adenosyl cobinamide  (cytosol)
   Genes: kb|g.220339.CDS.718

2. rxn04413, EC 2.7.1.156
   Adenosyl cobinamide + GTP ⇌ H+ + Adenosyl cobinamide phosphate + GDP  (cytosol)
   Genes: kb|g.220339.CDS.766

3. Adenosyl cobinamide phosphate guanyltransferase, EC 2.7.7.62
   H+ + Adenosyl cobinamide phosphate + GTP ⇌ Adenosylcobinamide-GDP + PPi  (cytosol)
   Genes: kb|g.220339.CDS.766

4. Adenosyl cobinamide kinase, EC 2.7.1.156
   ATP + Adenosyl cobinamide ⇌ H+ + Adenosyl cobinamide phosphate + ADP  (cytosol)
   Genes: kb|g.220339.CDS.766

5. Mg-protoporphyrin IX magnesium-lyase, EC 6.6.1.1
   ATP + H2O + Protoporphyrin + Mg ⇌ 3 H+ + Phosphate + Mg-protoporphyrin IX + ADP  (cytosol)
   Genes: kb|g.220339.CDS.1886 or (kb|g.220339.CDS.1885 and kb|g.220339.CDS.1884) or kb|g.220339.CDS.1042

6. S-adenosyl-L-methionine:magnesium-protoporphyrin-IX, EC 2.1.1.11
   Mg-protoporphyrin IX + S-Adenosyl-L-methionine ⇌ Mg-Protoporphyrin IX 13-monomethyl ester + S-Adenosyl-homocysteine  (cytosol)
   Genes: kb|g.220339.CDS.1609

7. S-Adenosyl-L-methionine:uroporphyrin-III C-methyltransferase, EC 2.1.1.107
   UroporphyrinogenIII + 2 S-Adenosyl-L-methionine ⇌ 2 H+ + 2 S-Adenosyl-homocysteine + Precorrin 2  (cytosol)
   Genes: kb|g.220339.CDS.2416

8. S-Adenosyl-L-methionine:uroporphyrin-III C-methyltransferase, EC 1.3.1.76
   NAD + Precorrin 2 ⇌ H+ + NADH + Sirohydrochlorin  (cytosol)
   Genes: kb|g.220339.CDS.2416 or kb|g.220339.CDS.2416

9. S-Adenosyl-L-methionine:uroporphyrin-III C-methyltransferase, EC 4.99.1.4
   2 H+ + Siroheme ⇌ Sirohydrochlorin + Fe2+  (cytosol)
   Genes: kb|g.220339.CDS.2416

10. Protoporphyrin ferro-lyase, EC 4.99.1.1
   Fe2+ + Protoporphyrin ⇌ Heme + 2 H+  (cytosol)
   Genes: kb|g.220339.CDS.3731

11. magnesium-protoporphyrin-IX 13-monomethyl ester,NADPH:oxygen, EC 1.14.13.81
   H+ + Mg-Protoporphyrin IX 13-monomethyl ester + O2 + NADPH ⇌ 13(1)-Hydroxy-Mg-protoporphyrin IX 13-monomethyl ester + NADP + H2O  (cytosol)
   Genes: kb|g.220339.CDS.1604

12. magnesium-protoporphyrin-IX 13-monomethyl ester,NADPH:oxygen, EC 1.14.13.81
   13(1)-Hydroxy-Mg-protoporphyrin IX 13-monomethyl ester + H+ + O2 + NADPH ⇌ 13(1)-Oxo-Mg-protoporphyrin IX 13-monomethyl ester + NADP + 2 H2O  (cytosol)
   Genes: kb|g.220339.CDS.1604

13. magnesium-protoporphyrin-IX 13-monomethyl ester,NADPH:oxygen, EC 1.14.13.81
   13(1)-Oxo-Mg-protoporphyrin IX 13-monomethyl ester + O2 + NADPH ⇌ NADP + 2 H2O + Divinylprotochlorophyllide  (cytosol)
   Genes: kb|g.220339.CDS.1604

14. rxn04158
   2 H+ + Divinylprotochlorophyllide ⇌ Protochlorophyllide  (cytosol)
   Genes: kb|g.220339.CDS.3855

15. rxn04160, EC 1.18.-.-, 1.3.7.7
   ATP + Protochlorophyllide ⇌ Chlorophyllide + Phosphate + ADP  (cytosol)
   Genes: kb|g.220339.CDS.1610 or kb|g.220339.CDS.3860

16. chlorophyllide-a:phytyl-diphosphate phytyltransferase, EC 2.5.1.62
   Chlorophyllide + Phytyl diphosphate ⇌ Chlorophyll a + PPi  (cytosol)
   Genes: kb|g.220339.CDS.3854

17. Nicotinate-nucleotide:dimethylbenzimidazole, EC 2.4.2.21
   Dimethylbenzimidazole + Nicotinate ribonucleotide ⇌ H+ + Niacin + alpha-Ribazole 5'-phosphate  (cytosol)
   Genes: kb|g.220339.CDS.918

18. 5-Aminolevulinate hydro-lyase(adding 5-aminolevulinate and, EC 4.2.1.24
   2 5-Aminolevulinate ⇌ H+ + 2 H2O + Porphobilinogen  (cytosol)
   Genes: kb|g.220339.CDS.3224

19. Porphobilinogen ammonia-lyase (polymerizing), EC 2.5.1.61, 4.3.1.8
   H2O + 4 Porphobilinogen ⇌ 4 NH3 + Hydroxymethylbilane  (cytosol)
   Genes: kb|g.220339.CDS.249

20. Hydroxymethylbilane hydro-lyase(cyclizing), EC 4.2.1.75
   Hydroxymethylbilane ⇌ UroporphyrinogenIII + H2O  (cytosol)
   Genes: kb|g.220339.CDS.139

21. Uroporphyrinogen-III carboxy-lyase, EC 4.1.1.37
   UroporphyrinogenIII + 4 H+ ⇌ CoproporphyrinogenIII + 4 CO2  (cytosol)
   Genes: kb|g.220339.CDS.248

22. coproporphyrinogen-III:S-adenosyl-L-methionine, EC 1.3.98.3, 1.3.99.22
   CoproporphyrinogenIII + 2 S-Adenosyl-L-methionine ⇌ 2 5'-Deoxyadenosine + 2 L-Methionine + 2 CO2 + ProtoporphyrinogenIX  (cytosol)
   Genes: kb|g.220339.CDS.2839

23. Coproporphyrinogen:oxygen oxidoreductase(decarboxylating), EC 1.3.3.3
   2 H+ + CoproporphyrinogenIII + O2 ⇌ 2 H2O + 2 CO2 + ProtoporphyrinogenIX  (cytosol)
   Genes: kb|g.220339.CDS.244

24. Uroporphyrinogen I carboxy-lyase, EC 4.1.1.37
   4 H+ + UroporphyrinogenI ⇌ CoproporphyrinogenI + 4 CO2  (cytosol)
   Genes: kb|g.220339.CDS.248

25. cobaltochelatase, EC 6.6.1.2
   Hydrogenobyrinate diamide + ATP + H2O + Co2+ ⇌ 2 H+ + Phosphate + Cob(II)yrinate diamide + ADP  (cytosol)
   Genes: kb|g.220339.CDS.1147 or kb|g.220339.CDS.1144

26. (S)-4-Amino-5-oxopentanoate 4,5-aminomutase, EC 5.4.3.8
   5-Aminolevulinate ⇌ L-Glutamate1-semialdehyde  (cytosol)
   Genes: kb|g.220339.CDS.1653 and kb|g.220339.CDS.3285

27. L-threonine-O-3-phosphate carboxy-lyase, EC 4.1.1.81
   H+ + L-Threonine phosphate ⇌ CO2 + (R)-1-Aminopropan-2-yl phosphate  (cytosol)
   Genes: kb|g.220339.CDS.1544

Genes: kb|g.220339.CDS.718, kb|g.220339.CDS.1886, kb|g.220339.CDS.1885, kb|g.220339.CDS.1884, kb|g.220339.CDS.1042, kb|g.220339.CDS.2416, kb|g.220339.CDS.918, kb|g.220339.CDS.1604, kb|g.220339.CDS.3224, kb|g.220339.CDS.766, kb|g.220339.CDS.1610, kb|g.220339.CDS.3860, kb|g.220339.CDS.3855, kb|g.220339.CDS.248, kb|g.220339.CDS.1147, kb|g.220339.CDS.1144, kb|g.220339.CDS.2839, kb|g.220339.CDS.1653, kb|g.220339.CDS.3285, kb|g.220339.CDS.3854, kb|g.220339.CDS.1544, kb|g.220339.CDS.1609, kb|g.220339.CDS.249, kb|g.220339.CDS.3731, kb|g.220339.CDS.139, kb|g.220339.CDS.244